Biosynthesis of cofactors - Erwinia tracheiphila (part 2 of 2)
KEGG pathway etp01240
Organism: Erwinia tracheiphila (Prokaryotes > Bacteria > Enterobacteria > Erwinia)
Derived from the reference map by orthology, which does not show that the pathway is active here.
Only part of this genome's gene assignments is listed here.

Adenine ribonucleotide biosynthesis, IMP => ADP,ATP (module M00049, complete in this genome):
2) N6-(1,2-Dicarboxyethyl)-AMP => AMP. N6-(1,2-Dicarboxyethyl)-AMP <=> Fumarate + AMP (R01083, EC 4.3.2.2). Catalysed by adenylosuccinate lyase: purB (LU633_10245).
3) AMP => ADP. ATP + AMP <=> 2 ADP (R00127, EC 2.7.4.3). Catalysed by adenylate kinase: adk (LU633_07055).
4) ADP => ATP. ATP + NDP <=> ADP + Nucleoside triphosphate (R00331, EC 2.7.4.6). Catalysed by nucleoside-diphosphate kinase: ndk.

Lipoic acid biosynthesis, plants and bacteria, octanoyl-ACP => dihydrolipoyl-E2/H (module M00881, complete in this genome):
1) Octanoyl-[acp] => [Lipoyl-carrier protein E2]-N6-octanoyl-L-lysine. Octanoyl-[acp] + Lipoyl-carrier protein E2 <=> [Lipoyl-carrier protein E2]-N6-octanoyl-L-lysine + Acyl-carrier protein (R12427, EC 2.3.1.181). Catalysed by lipoyl(octanoyl) transferase: lipB (LU633_08675).
2) [Lipoyl-carrier protein E2]-N6-octanoyl-L-lysine => Enzyme N6-(dihydrolipoyl)lysine. [Lipoyl-carrier protein E2]-N6-octanoyl-L-lysine + [Fe-S] cluster scaffold protein carrying a [4Fe-4S]2+ cluster + 2 S-Adenosyl-L-methionine + 2 Reduced [2Fe-2S] ferredoxin + 8 H+ <=> Enzyme N6-(dihydrolipoyl)lysine + [Fe-S] cluster scaffold protein + 2 Hydrogen sulfide + 4 Fe2+ + 2 L-Methionine + 2 5'-Deoxyadenosine + 2 Oxidized [2Fe-2S] ferredoxin (R12423, EC 2.8.1.8). Catalysed by lipoyl synthase: lipA (LU633_08670).
3) From the substrate of step 1: Octanoyl-[acp] => [Glycine cleavage system H]-N6-octanoyl-L-lysine. Octanoyl-[acp] + Glycine cleavage system H <=> [Glycine cleavage system H]-N6-octanoyl-L-lysine + Acyl-carrier protein (R12428, EC 2.3.1.181). Catalysed by lipoyl(octanoyl) transferase: lipB.
4) [Glycine cleavage system H]-N6-octanoyl-L-lysine => Dihydrolipoylprotein. [Glycine cleavage system H]-N6-octanoyl-L-lysine + [Fe-S] cluster scaffold protein carrying a [4Fe-4S]2+ cluster + 2 S-Adenosyl-L-methionine + 2 Reduced [2Fe-2S] ferredoxin + 8 H+ <=> Dihydrolipoylprotein + [Fe-S] cluster scaffold protein + 2 Hydrogen sulfide + 4 Fe2+ + 2 L-Methionine + 2 5'-Deoxyadenosine + 2 Oxidized [2Fe-2S] ferredoxin (R12424, EC 2.8.1.8). Catalysed by lipoyl synthase: lipA.

Glutathione biosynthesis, glutamate => glutathione (module M00118, complete in this genome):
1) L-Glutamate => gamma-L-Glutamyl-L-cysteine. ATP + L-Glutamate + L-Cysteine <=> ADP + Orthophosphate + gamma-L-Glutamyl-L-cysteine (R00894, EC 6.3.2.2). Catalysed by glutamate---cysteine ligase: gshA (LU633_09335).
2) gamma-L-Glutamyl-L-cysteine => Glutathione. ATP + gamma-L-Glutamyl-L-cysteine + Glycine <=> ADP + Orthophosphate + Glutathione (R00497, EC 6.3.2.3). Catalysed by glutathione synthase: gshB (LU633_19010).

Menaquinone biosynthesis, chorismate (+ polyprenyl-PP) => menaquinol (module M00116, partly present):
1) Chorismate <=> Isochorismate. Reaction R01717.
2) Isochorismate => 2-Succinyl-5-enolpyruvyl-6-hydroxy-3-cyclohexene-1-carboxylate. Isochorismate + 2-Oxoglutarate <=> 2-Succinyl-5-enolpyruvyl-6-hydroxy-3-cyclohexene-1-carboxylate + CO2 (R08165, EC 2.2.1.9). Catalysed by 2-succinyl-5-enolpyruvyl-6-hydroxy-3-cyclohexene-1-carboxylate synthase: menD (LU633_17245).
3) 2-Succinyl-5-enolpyruvyl-6-hydroxy-3-cyclohexene-1-carboxylate => (1R,6R)-6-Hydroxy-2-succinylcyclohexa-2,4-diene-1-carboxylate. 2-Succinyl-5-enolpyruvyl-6-hydroxy-3-cyclohexene-1-carboxylate <=> (1R,6R)-6-Hydroxy-2-succinylcyclohexa-2,4-diene-1-carboxylate + Pyruvate (R08166, EC 4.2.99.20). Catalysed by 2-succinyl-6-hydroxy-2,4-cyclohexadiene-1-carboxylate synthase: menH (LU633_17240).
4) (1R,6R)-6-Hydroxy-2-succinylcyclohexa-2,4-diene-1-carboxylate => 2-Succinylbenzoate. 2-Succinylbenzoate + H2O <=> (1R,6R)-6-Hydroxy-2-succinylcyclohexa-2,4-diene-1-carboxylate (R04031, EC 4.2.1.113). Catalysed by o-succinylbenzoate synthase: menC (LU633_17230).
5) 2-Succinylbenzoate => 2-Succinylbenzoyl-CoA. ATP + 2-Succinylbenzoate + CoA <=> AMP + Diphosphate + 2-Succinylbenzoyl-CoA (R04030, EC 6.2.1.26). Catalysed by o-succinylbenzoate---CoA ligase: menE (LU633_17225).
6) 2-Succinylbenzoyl-CoA => 1,4-Dihydroxy-2-naphthoyl-CoA. 2-Succinylbenzoyl-CoA <=> 1,4-Dihydroxy-2-naphthoyl-CoA + H2O (R07263, EC 4.1.3.36). Catalysed by naphthoate synthase: menB (LU633_17235).
7) 1,4-Dihydroxy-2-naphthoyl-CoA => 1,4-Dihydroxy-2-naphthoate. 1,4-Dihydroxy-2-naphthoyl-CoA + H2O <=> 1,4-Dihydroxy-2-naphthoate + CoA (R07262, EC 3.1.2.28). Catalysed by 1,4-dihydroxy-2-naphthoyl-CoA hydrolase: LU633_14215.
8) 1,4-Dihydroxy-2-naphthoate + all-trans-Polyprenyl diphosphate => Demethylmenaquinol. all-trans-Polyprenyl diphosphate + 1,4-Dihydroxy-2-naphthoate <=> Demethylmenaquinol + Diphosphate + CO2 (R10757, EC 2.5.1.74). Catalysed by 1,4-dihydroxy-2-naphthoate polyprenyltransferase: LU633_23920.
9) Demethylmenaquinol => Menaquinol. Demethylmenaquinol + S-Adenosyl-L-methionine <=> Menaquinol + S-Adenosyl-L-homocysteine (R09736, EC 2.1.1.163). Catalysed by demethylmenaquinone methyltransferase / 2-methoxy-6-polyprenyl-1,4-benzoquinol methylase: ubiE.

Pimeloyl-ACP biosynthesis, BioC-BioH pathway, malonyl-ACP => pimeloyl-ACP (module M00572, partly present):
1) Malonyl-[acyl-carrier protein] => Malonyl-[acp] methyl ester. S-Adenosyl-L-methionine + Malonyl-[acyl-carrier protein] <=> S-Adenosyl-L-homocysteine + Malonyl-[acp] methyl ester (R09543, EC 2.1.1.197). Catalysed by malonyl-CoA O-methyltransferase: bioC (LU633_16345).
2) Malonyl-[acp] methyl ester => 3-Ketoglutaryl-[acp] methyl ester. Malonyl-[acp] methyl ester + Malonyl-[acyl-carrier protein] <=> 3-Ketoglutaryl-[acp] methyl ester + CO2 + Acyl-carrier protein (R10115, EC 2.3.1.179, 2.3.1.41). Catalysed by 3-oxoacyl-[acyl-carrier-protein] synthase I: fabB (LU633_17570); 3-oxoacyl-[acyl-carrier-protein] synthase II: fabF (LU633_10005).
3) 3-Ketoglutaryl-[acp] methyl ester => 3-Hydroxyglutaryl-[acp] methyl ester. 3-Ketoglutaryl-[acp] methyl ester + NADPH + H+ <=> 3-Hydroxyglutaryl-[acp] methyl ester + NADP+ (R10116, EC 1.1.1.100). Catalysed by 3-oxoacyl-[acyl-carrier protein] reductase: fabG (LU633_09995).
4) 3-Hydroxyglutaryl-[acp] methyl ester => Enoylglutaryl-[acp] methyl ester. 3-Hydroxyglutaryl-[acp] methyl ester <=> Enoylglutaryl-[acp] methyl ester + H2O (R10117, EC 4.2.1.59). Catalysed by 3-hydroxyacyl-[acyl-carrier-protein] dehydratase: fabZ (LU633_05060).
5) Enoylglutaryl-[acp] methyl ester => Glutaryl-[acp] methyl ester. Reaction R10118.
6) Glutaryl-[acp] methyl ester => 3-Ketopimeloyl-[acp] methyl ester. Glutaryl-[acp] methyl ester + Malonyl-[acyl-carrier protein] <=> 3-Ketopimeloyl-[acp] methyl ester + CO2 + Acyl-carrier protein (R10119, EC 2.3.1.179, 2.3.1.41). Catalysed by 3-oxoacyl-[acyl-carrier-protein] synthase I: fabB; 3-oxoacyl-[acyl-carrier-protein] synthase II: fabF.
7) 3-Ketopimeloyl-[acp] methyl ester => 3-Hydroxypimeloyl-[acp] methyl ester. 3-Ketopimeloyl-[acp] methyl ester + NADPH + H+ <=> 3-Hydroxypimeloyl-[acp] methyl ester + NADP+ (R10120, EC 1.1.1.100). Catalysed by 3-oxoacyl-[acyl-carrier protein] reductase: fabG.
8) 3-Hydroxypimeloyl-[acp] methyl ester => Enoylpimeloyl-[acp] methyl ester. 3-Hydroxypimeloyl-[acp] methyl ester <=> Enoylpimeloyl-[acp] methyl ester + H2O (R10121, EC 4.2.1.59). Catalysed by 3-hydroxyacyl-[acyl-carrier-protein] dehydratase: fabZ.
9) Enoylpimeloyl-[acp] methyl ester => Pimeloyl-[acyl-carrier protein] methyl ester. Reaction R10122.
10) Pimeloyl-[acyl-carrier protein] methyl ester => Pimeloyl-[acyl-carrier protein]. Pimeloyl-[acyl-carrier protein] methyl ester + H2O <=> Pimeloyl-[acyl-carrier protein] + Methanol (R09725, EC 3.1.1.85). Catalysed by pimeloyl-[acyl-carrier protein] methyl ester esterase: bioH (LU633_02530).

Ubiquinone biosynthesis, O2-independent, prokaryotes, chorismate (+ polyprenyl-PP) => ubiquinol (module M00989, partly present):
1) Chorismate <=> 4-Hydroxybenzoate. Reaction R01302 (ubiC), as in step 1 of module M00117.
2) 4-Hydroxybenzoate + all-trans-Polyprenyl diphosphate => 4-Hydroxy-3-polyprenylbenzoate. Reaction R05000 (ubiA), as in step 2 of module M00117.
3) 4-Hydroxy-3-polyprenylbenzoate => 2-Polyprenylphenol. Reaction R04985 (ubiD, LU633_17505), as in step 3 of module M00117.
4) 2-Polyprenylphenol => 2-Polyprenyl-6-hydroxyphenol. 2-Polyprenylphenol + Prephenate + Acceptor <=> 2-Polyprenyl-6-hydroxyphenol + Phenylpyruvate + CO2 + Reduced acceptor (R13439, EC 1.97.1.15). Catalysed by 2-(all-trans-polyprenyl)phenol 6-hydroxylase (prephenate) UbiU: LU633_03965; 2-(all-trans-polyprenyl)phenol 6-hydroxylase (prephenate) UbiV: LU633_03960.
5) 2-Polyprenyl-6-hydroxyphenol => 2-Polyprenyl-6-methoxyphenol. Reaction R08769 (ubiG), as in step 5 of module M00117.
6) 2-Polyprenyl-6-methoxyphenol => 2-Methoxy-6-all-trans-polyprenyl-1,4-benzoquinol. 2-Polyprenyl-6-methoxyphenol + Prephenate + Acceptor <=> 2-Methoxy-6-all-trans-polyprenyl-1,4-benzoquinol + Phenylpyruvate + CO2 + Reduced acceptor (R13440, EC 1.97.1.15). Catalysed by 2-(all-trans-polyprenyl)phenol 6-hydroxylase (prephenate) UbiU: LU633_03965; 2-(all-trans-polyprenyl)phenol 6-hydroxylase (prephenate) UbiV: LU633_03960.
7) 2-Methoxy-6-all-trans-polyprenyl-1,4-benzoquinol => 5-Methoxy-2-methyl-3-(all-trans-polyprenyl)benzene-1,4-diol. Reaction R09737 (ubiE), as in step 7 of module M00117.
8) 5-Methoxy-2-methyl-3-(all-trans-polyprenyl)benzene-1,4-diol => 3-Demethylubiquinol. 5-Methoxy-2-methyl-3-(all-trans-polyprenyl)benzene-1,4-diol + Prephenate + Acceptor <=> 3-Demethylubiquinol + Phenylpyruvate + CO2 + Reduced acceptor (R13441, EC 1.97.1.15). Catalysed by 2-(all-trans-polyprenyl)phenol 6-hydroxylase (prephenate) UbiU: LU633_03965; 2-(all-trans-polyprenyl)phenol 6-hydroxylase (prephenate) UbiV: LU633_03960.
9) 3-Demethylubiquinol => Ubiquinol. Reaction R12657 (ubiG), as in step 9 of module M00117.

Thiamine biosynthesis, prokaryotes, AIR (+ DXP/tyrosine) => TMP/TPP (module M00127, partly present):
1) Sulfur-carrier protein => Adenylyl-[sulfur-carrier protein]. Sulfur-carrier protein + ATP <=> Adenylyl-[sulfur-carrier protein] + Diphosphate (R07459, EC 2.7.7.73). Catalysed by sulfur carrier protein ThiS adenylyltransferase: LU633_01440.
2) Adenylyl-[sulfur-carrier protein] => Thiocarboxy-[sulfur-carrier protein]. [Enzyme]-S-sulfanylcysteine + Adenylyl-[sulfur-carrier protein] + Reduced acceptor <=> AMP + Thiocarboxy-[sulfur-carrier protein] + [Enzyme]-cysteine + Acceptor (R07461, EC 2.8.1.4). Catalysed by tRNA uracil 4-sulfurtransferase: thiI (LU633_22710).
3) New starting compound: L-Tyrosine => Iminoglycine. Reaction R10246.
4) 1-Deoxy-D-xylulose 5-phosphate + Iminoglycine + Thiocarboxy-[sulfur-carrier protein] => 2-[(2R,5Z)-2-Carboxy-4-methylthiazol-5(2H)-ylidene]ethyl phosphate. 1-Deoxy-D-xylulose 5-phosphate + Iminoglycine + Thiocarboxy-[sulfur-carrier protein] <=> 2-[(2R,5Z)-2-Carboxy-4-methylthiazol-5(2H)-ylidene]ethyl phosphate + Sulfur-carrier protein + 2 H2O (R10247, EC 2.8.1.10). Catalysed by thiazole synthase: LU633_01430.
5) 2-[(2R,5Z)-2-Carboxy-4-methylthiazol-5(2H)-ylidene]ethyl phosphate => 2-(2-Carboxy-4-methylthiazol-5-yl)ethyl phosphate. Reaction R09977.
6) New starting compound: Aminoimidazole ribotide => 4-Amino-2-methyl-5-(phosphooxymethyl)pyrimidine. Aminoimidazole ribotide + S-Adenosyl-L-methionine <=> 4-Amino-2-methyl-5-(phosphooxymethyl)pyrimidine + 5'-Deoxyadenosine + L-Methionine + Formate + CO (R03472, EC 4.1.99.17). Catalysed by phosphomethylpyrimidine synthase: thiC (LU633_01450).
7) 4-Amino-2-methyl-5-(phosphooxymethyl)pyrimidine => 4-Amino-5-hydroxymethyl-2-methylpyrimidine diphosphate. ATP + 4-Amino-2-methyl-5-(phosphooxymethyl)pyrimidine <=> ADP + 4-Amino-5-hydroxymethyl-2-methylpyrimidine diphosphate (R04509, EC 2.7.4.7). Catalysed by hydroxymethylpyrimidine/phosphomethylpyrimidine kinase: thiD (LU633_16780).
8) 4-Amino-5-hydroxymethyl-2-methylpyrimidine diphosphate + 2-(2-Carboxy-4-methylthiazol-5-yl)ethyl phosphate => Thiamin monophosphate. 4-Amino-5-hydroxymethyl-2-methylpyrimidine diphosphate + 2-(2-Carboxy-4-methylthiazol-5-yl)ethyl phosphate <=> Thiamin monophosphate + Diphosphate + CO2 (R10712, EC 2.5.1.3). Catalysed by thiamine-phosphate pyrophosphorylase: thiE (LU633_01445).
9) Thiamin monophosphate => Thiamin diphosphate. ATP + Thiamin monophosphate <=> ADP + Thiamin diphosphate (R00617, EC 2.7.4.16). Catalysed by thiamine-monophosphate kinase: thiL (LU633_22680).

C1-unit interconversion, prokaryotes (module M00140, partly present):
1) Tetrahydrofolate => 5,10-Methylenetetrahydrofolate. 5,10-Methylenetetrahydrofolate + Glycine + H2O <=> Tetrahydrofolate + L-Serine (R00945, EC 2.1.2.1). Catalysed by glycine hydroxymethyltransferase: LU633_07220.
2) 5,10-Methylenetetrahydrofolate <=> 5,10-Methenyltetrahydrofolate. 5,10-Methylenetetrahydrofolate + NADP+ <=> 5,10-Methenyltetrahydrofolate + NADPH (R01220, EC 1.5.1.5). Catalysed by methylenetetrahydrofolate dehydrogenase (NADP+) / methenyltetrahydrofolate cyclohydrolase: folD (LU633_09640).
3) 5,10-Methenyltetrahydrofolate <=> 10-Formyltetrahydrofolate. 5,10-Methenyltetrahydrofolate + H2O <=> 10-Formyltetrahydrofolate + H+ (R01655, EC 3.5.4.9). Catalysed by methylenetetrahydrofolate dehydrogenase (NADP+) / methenyltetrahydrofolate cyclohydrolase: folD.
4) 10-Formyltetrahydrofolate => Tetrahydrofolate. Reaction R00943.

NAD biosynthesis, aspartate => quinolinate => NAD (module M00115, partly present):
1) L-Aspartate => Iminoaspartate. Reaction R00481 or R07410 or R07407.
2) Iminoaspartate => Quinolinate. Reaction R04292.
3) Quinolinate => Nicotinate D-ribonucleotide. Nicotinate D-ribonucleotide + Diphosphate + CO2 <=> Quinolinate + 5-Phospho-alpha-D-ribose 1-diphosphate (R03348, EC 2.4.2.19). Catalysed by nicotinate-nucleotide pyrophosphorylase (carboxylating): nadC (LU633_20860).
4) Nicotinate D-ribonucleotide => Deamino-NAD+. ATP + Nicotinate D-ribonucleotide <=> Diphosphate + Deamino-NAD+ (R03005, EC 2.7.7.18). Catalysed by nicotinate-nucleotide adenylyltransferase: nadD (LU633_08725).
5) Deamino-NAD+ => NAD+. ATP + Deamino-NAD+ + Ammonia <=> AMP + Diphosphate + NAD+ (R00189, EC 6.3.1.5). Catalysed by NAD+ synthase: nadE (LU633_14430).

Further reactions:
Coproporphyrin III => Fe-coproporphyrin III. Fe-coproporphyrin III + 2 H+ <=> Coproporphyrin III + Fe2+ (R11329, EC 4.99.1.9). Catalysed by protoporphyrin/coproporphyrin ferrochelatase: hemH.
D-Glucose 1-phosphate => UDP-glucose. UTP + D-Glucose 1-phosphate <=> Diphosphate + UDP-glucose (R00289, EC 2.7.7.9). Catalysed by UTP--glucose-1-phosphate uridylyltransferase: galU (LU633_12150), galF (LU633_16570).
UDP-glucose => UDP-glucuronate. UDP-glucose + H2O + 2 NAD+ <=> UDP-glucuronate + 2 NADH + 2 H+ (R00286, EC 1.1.1.22). Catalysed by UDPglucose 6-dehydrogenase: LU633_12155.
L-Gulonate => L-Gulono-1,4-lactone. L-Gulono-1,4-lactone + H2O <=> L-Gulonate (R02933, EC 3.1.1.17). Catalysed by gluconolactonase: LU633_13480, LU633_19540.
8-Amino-7-(carboxyamino)nonanoate => Dethiobiotin. 8-Amino-7-(carboxyamino)nonanoate + ATP <=> Dethiobiotin + ADP + Orthophosphate (R12934, EC 6.3.3.3). Catalysed by dethiobiotin synthetase: bioD.
Chorismate => 4-Amino-4-deoxychorismate. Chorismate + L-Glutamine <=> 4-Amino-4-deoxychorismate + L-Glutamate (R01716, EC 2.6.1.85). Catalysed by para-aminobenzoate synthetase component II: LU633_02690; para-aminobenzoate synthetase component I: pabB (LU633_11885).
4-Amino-4-deoxychorismate => 4-Aminobenzoate. 4-Amino-4-deoxychorismate <=> 4-Aminobenzoate + Pyruvate (R05553, EC 4.1.3.38). Catalysed by 4-amino-4-deoxychorismate lyase: pabC (LU633_10010).
Phylloquinone => Phylloquinol. Phylloquinone + NADH + H+ <=> Phylloquinol + NAD+ (R03816, EC 1.6.5.2). Catalysed by NAD(P)H dehydrogenase (quinone): wrbA (LU633_15220); NAD(P)H dehydrogenase (quinone): LU633_02365, LU633_05670.
Heme => Heme O. Heme + H2O + trans,trans-Farnesyl diphosphate <=> Heme O + Diphosphate (R07411, EC 2.5.1.141). Catalysed by heme o synthase: cyoE (LU633_22450).
GTP => 7,8-Dihydroneopterin 3'-triphosphate. GTP + H2O <=> 7,8-Dihydroneopterin 3'-triphosphate + Formate (R00424, EC 3.5.4.16). Catalysed by GTP cyclohydrolase IA: folE.
7,8-Dihydroneopterin 3'-triphosphate => 6-Pyruvoyltetrahydropterin. 7,8-Dihydroneopterin 3'-triphosphate <=> 6-Pyruvoyltetrahydropterin + Triphosphate (R04286, EC 4.2.3.12). Catalysed by 6-pyruvoyltetrahydropterin/6-carboxytetrahydropterin synthase: queD (LU633_18335).
4-Methyl-5-(2-phosphooxyethyl)thiazole + 4-Amino-5-hydroxymethyl-2-methylpyrimidine diphosphate => Thiamin monophosphate. 4-Amino-5-hydroxymethyl-2-methylpyrimidine diphosphate + 4-Methyl-5-(2-phosphooxyethyl)thiazole <=> Diphosphate + Thiamin monophosphate (R03223, EC 2.5.1.3). Catalysed by thiamine-phosphate pyrophosphorylase: thiE.
Menaquinone => Menaquinol. Menaquinone + H+ + NADH <=> Menaquinol + NAD+ (R02964, EC 1.6.5.2). Catalysed by NAD(P)H dehydrogenase (quinone): wrbA; NAD(P)H dehydrogenase (quinone): LU633_02365, LU633_05670.
NAD+ => NADP+. ATP + NAD+ <=> ADP + NADP+ (R00104, EC 2.7.1.23). Catalysed by NAD+ kinase: nadK (LU633_08080).
Dihydrofolate <=> Folate. Dihydrofolate + NAD+ <=> Folate + NADH + H+ (R02235, EC 1.5.1.3). Catalysed by dihydrofolate reductase: folA.
Folate => Tetrahydrofolate. Tetrahydrofolate + 2 NAD+ <=> Folate + 2 NADH + 2 H+ (R00937, EC 1.5.1.3). Catalysed by dihydrofolate reductase: folA.
Tetrahydrofolate <=> THF-L-glutamate. ATP + Tetrahydrofolate + L-Glutamate <=> ADP + Orthophosphate + THF-L-glutamate (R00942, EC 6.3.2.17). Catalysed by dihydrofolate synthase / folylpolyglutamate synthase: folC.
Folate => Tetrahydrofolate. Tetrahydrofolate + 2 NADP+ <=> Folate + 2 NADPH + 2 H+ (R00940, EC 1.5.1.3). Catalysed by dihydrofolate reductase: folA.
Dihydrofolate <=> Folate. Dihydrofolate + NADP+ <=> Folate + NADPH + H+ (R02236, EC 1.5.1.3). Catalysed by dihydrofolate reductase: folA.
UDP-glucuronate <=> UDP-D-galacturonate (R01385, EC 5.1.3.6). Catalysed by UDP-glucuronate 4-epimerase: LU633_12160.
4-Amino-5-hydroxymethyl-2-methylpyrimidine => 4-Amino-2-methyl-5-(phosphooxymethyl)pyrimidine. ATP + 4-Amino-5-hydroxymethyl-2-methylpyrimidine <=> ADP + 4-Amino-2-methyl-5-(phosphooxymethyl)pyrimidine (R03471, EC 2.7.1.49). Catalysed by hydroxymethylpyrimidine/phosphomethylpyrimidine kinase: thiD.
Enzyme N6-(dihydrolipoyl)lysine <=> Enzyme N6-(lipoyl)lysine. Enzyme N6-(dihydrolipoyl)lysine + NAD+ <=> Enzyme N6-(lipoyl)lysine + NADH + H+ (R07618, EC 1.8.1.4). Catalysed by dihydrolipoyl dehydrogenase: lpdA (LU633_20815).
Pyridoxal <=> Pyridoxal phosphate. ATP + Pyridoxal <=> ADP + Pyridoxal phosphate (R00174, EC 2.7.1.35). Catalysed by pyridoxine kinase: pdxY (LU633_13975).
L-Methionine => S-Adenosyl-L-methionine. Orthophosphate + Diphosphate + S-Adenosyl-L-methionine <=> ATP + L-Methionine + H2O (R00177, EC 2.5.1.6). Catalysed by S-adenosylmethionine synthetase: metK (LU633_18985).
Nicotinamide => Nicotinate. Nicotinamide + H2O <=> Nicotinate + Ammonia (R01268, EC 3.5.1.19). Catalysed by nicotinamidase/pyrazinamidase: pncA (LU633_12090).
Nicotinate => Nicotinate D-ribonucleotide. Nicotinate D-ribonucleotide + Diphosphate + ADP + Orthophosphate <=> Nicotinate + 5-Phospho-alpha-D-ribose 1-diphosphate + ATP + H2O + H+ (R01724, EC 6.3.4.21). Catalysed by nicotinate phosphoribosyltransferase: pncB (LU633_15525).
Pyridoxine <=> Pyridoxine phosphate. ATP + Pyridoxine <=> ADP + Pyridoxine phosphate (R01909, EC 2.7.1.35). Catalysed by pyridoxine kinase: pdxY.
L-Cysteine => [Enzyme]-S-sulfanylcysteine. [Enzyme]-cysteine + L-Cysteine <=> [Enzyme]-S-sulfanylcysteine + L-Alanine (R07460, EC 2.8.1.7). Catalysed by cysteine desulfurase: LU633_07265.
7,8-Dihydrobiopterin => Tetrahydrobiopterin. Tetrahydrobiopterin + NADP+ <=> 7,8-Dihydrobiopterin + NADPH + H+ (R11765, EC 1.5.1.3). Catalysed by dihydrofolate reductase: folA.
THF-polyglutamate <=> THF-polyglutamate. ATP + THF-polyglutamate(n) + L-Glutamate <=> ADP + Orthophosphate + THF-polyglutamate(n+1) (R04241, EC 6.3.2.17). Catalysed by dihydrofolate synthase / folylpolyglutamate synthase: folC.

Modules complete in this genome:
Riboflavin biosynthesis, plants and bacteria, GTP => riboflavin/FMN/FAD (M00125)
Tetrahydrofolate biosynthesis, GTP => THF (M00126)
Adenine ribonucleotide biosynthesis, IMP => ADP,ATP (M00049)
De novo pyrimidine biosynthesis, glutamine (+ PRPP) => UMP (M00051)
Pyrimidine ribonucleotide biosynthesis, UMP => UDP/UTP,CDP/CTP (M00052)
Ubiquinone biosynthesis, prokaryotes, chorismate (+ polyprenyl-PP) => ubiquinol (M00117)
Glutathione biosynthesis, glutamate => glutathione (M00118)
Pantothenate biosynthesis, valine/L-aspartate => pantothenate (M00119)
Coenzyme A biosynthesis, pantothenate => CoA (M00120)
Heme biosynthesis, plants and bacteria, glutamate => heme (M00121)
Biotin biosynthesis, pimeloyl-ACP/CoA => biotin (M00123)
Pyridoxal phosphate biosynthesis, erythrose-4P => pyridoxal-P (M00124)
Siroheme biosynthesis, glutamyl-tRNA => siroheme (M00846)
Lipoic acid biosynthesis, plants and bacteria, octanoyl-ACP => dihydrolipoyl-E2/H (M00881)
Molybdenum cofactor biosynthesis, GTP => molybdenum cofactor (M00880)
